One subsystem of AGORA2 Acinetobacter baumannii WC 692, a genome-scale metabolic model of Acinetobacter baumannii WC 692, version 2.01: 13 reactions and 14 genes.

1. 4-amino-5-hydroxymethyl-2-methylpyrimidine synthetase
   5-amino-1-(5-phospho-D-ribosyl)imidazole + Water → 4-Amino-5-hydroxymethyl-2-methylpyrimidine + glycolaldehyde + 0.5 O2 + hydrogenphosphate  (cytosol)
   Genes: ACINWC692_RS17195

2. hydroxymethylpyrimidine kinase (ATP), EC 2.7.1.49
   4-Amino-5-hydroxymethyl-2-methylpyrimidine + ATP → 4-Amino-2-methyl-5-phosphomethylpyrimidine + ADP + proton  (cytosol)
   Genes: ACINWC692_RS19200

3. phosphomethylpyrimidine kinase, EC 2.7.4.7
   4-Amino-2-methyl-5-phosphomethylpyrimidine + ATP → 2-Methyl-4-amino-5-hydroxymethylpyrimidine diphosphate + ADP  (cytosol)
   Genes: 903913.3.2909_18.peg

4. thiamine-phosphate diphosphorylase, EC 2.5.1.3
   2-Methyl-4-amino-5-hydroxymethylpyrimidine diphosphate + 4-Methyl-5-(2-phosphoethyl)-thiazole + proton → Diphosphate + Thiamin monophosphate  (cytosol)
   Genes: ACINWC692_RS14250

5. thiamine-phosphate kinase, EC 2.7.4.16
   ATP + Thiamin monophosphate → ADP + Thiamine diphosphate  (cytosol)
   Genes: ACINWC692_RS06155

6. Thiamine-phosphate diphosphorylase
   2-Methyl-4-amino-5-hydroxymethylpyrimidine diphosphate + 4-Methyl-5-[2-(phosphonooxy)ethyl]-1,3-thiazole-2-carboxylate + 2 proton ⇌ Carbon dioxide + Diphosphate + Thiamin monophosphate  (cytosol)
   Genes: 903913.3.1903_5.peg

7. 4-amino-2-methyl-5-phosphomethylpyrimidine synthetase
   5-amino-1-(5-phospho-D-ribosyl)imidazole + Water + Nicotinamide adenine dinucleotide → 4-Amino-2-methyl-5-phosphomethylpyrimidine + 2 Formate + 3 proton + Nicotinamide adenine dinucleotide - reduced  (cytosol)

8. 4-amino-2-methyl-5-phosphomethylpyrimidine synthetase
   5-amino-1-(5-phospho-D-ribosyl)imidazole + S-Adenosyl-L-methionine → 4-Amino-2-methyl-5-phosphomethylpyrimidine + carbon monoxide + 5-Deoxyadenosine + Formate + 2 proton + L-methionine  (cytosol)
   Genes: 903913.3.2503_16.peg

9. Glycine oxidase, EC 1.4.3.19
   Glycine + O2 → Hydrogen peroxide + Iminoglycine  (cytosol)
   Genes: 903913.3.1255.peg

10. Thiazole synthase
   1-deoxy-D-xylulose 5-phosphate + Iminoglycine + Thiocarboxy-[ThiS protein] ⇌ 2-[(2R,5Z)-2-Carboxy-4-methylthiazol-5(2H)-ylidene]ethyl phosphate + 2 Water + proton + [ThiS protein]  (cytosol)
   Genes: 903913.3.3782.peg

11. Glycine oxidase, EC 1.4.3.19, 1.4.3.3
   Glycine + Water + O2 → glyoxylate + Hydrogen peroxide + Ammonium  (cytosol)
   Genes: ACINWC692_RS11180

12. hydroxyethylthiazole kinase, EC 2.7.1.50
   4-Methyl-5-(2-hydroxyethyl)-thiazole + ATP → 4-Methyl-5-(2-phosphoethyl)-thiazole + ADP + proton  (cytosol)
   Genes: ACINWC692_RS12340

13. thiazole phosphate synthesis
   ATP + L-cysteine + 1-deoxy-D-xylulose 5-phosphate + L-tyrosine → 4-Hydroxy-benzyl alcohol + 4-Methyl-5-(2-phosphoethyl)-thiazole + L-alanine + AMP + Carbon dioxide + Water + proton + Diphosphate  (cytosol)
   Genes: ACINWC692_RS13605 and ACINWC692_RS23500 and unknown gene and ACINWC692_RS23505 and unknown genes

Subsystem: Thiamine metabolism